Pathway: Cysteine and methionine metabolism - Paenibacillus sp. FA6
KEGG pathway pafa00270
Organism: Paenibacillus sp. FA6 (Prokaryotes > Bacteria > Bacilli > Paenibacillus)
The steps and any description are KEGG's general ones. This genome's genes are matched to them by orthology.
Only part of this genome's gene assignments is listed here.
Class: Metabolism > Amino acid metabolism

Reactions
L-Methionine => S-Adenosyl-L-methionine. Orthophosphate + Diphosphate + S-Adenosyl-L-methionine <=> ATP + L-Methionine + H2O (R00177, EC 2.5.1.6). Catalysed by S-adenosylmethionine synthetase: metK (ACP8HI_25150).
O-Acetyl-L-serine + Hydrogen sulfide => L-Cysteine. O-Acetyl-L-serine + Hydrogen sulfide <=> L-Cysteine + Acetate (R00897, EC 2.5.1.47). Catalysed by cysteine synthase: cysK (ACP8HI_22145).
O-Phospho-L-serine => L-Cysteine. O-Phospho-L-serine + Hydrogen sulfide <=> L-Cysteine + Orthophosphate (R07274, EC 2.5.1.47). Catalysed by cysteine synthase: cysK.
